One subsystem of Pseudomonas putida KT2440 (brsynth/rptools), a genome-scale metabolic model of Pseudomonas putida KT2440: 4 reactions and 6 genes.

1. R2460D271, EC 4.2.1.150, 4.2.1.17, 4.2.1.55
   H2O + (2E)-butenoyl-CoA <-> (3S)-hydroxybutanoyl-CoA  (cytoplasm)
   Genes: FADB_PSEPK or Q88KS2_PSEPK

2. RDE884053, EC 1.1.1.35
   (3S)-hydroxybutanoyl-CoA + NAD(+) -> H(+) + NADH + acetoacetyl-CoA  (cytoplasm)
   Genes: FADB_PSEPK or Q88KS5_PSEPK

3. R43732CB3_1, EC 2.3.1.9
   CoA + acetoacetyl-CoA -> 2 acetyl-CoA  (cytoplasm)
   Genes: FADA_PSEPK or Q88KS4_PSEPK

4. R43732CB3_2, EC 2.3.1.9
   CoA + acetoacetyl-CoA <-> 2 acetyl-CoA  (cytoplasm)
   Genes: Q88L84_PSEPK

Genes: FADB_PSEPK, Q88KS2_PSEPK, FADA_PSEPK, Q88KS4_PSEPK, Q88L84_PSEPK, Q88KS5_PSEPK

Subsystem: metacyc:pyruvate fermentation to butanol I